Cylindrospermopsis_SEED_model (TZhang-ui/cyanobacteria-thermal-boundaries): icosapentaenoate biosynthesis V (8-desaturase, lower eukaryotes)
Organism: an organism or community that the file does not name
3 reactions.
The model file names no subsystems; reactions are grouped by the subsystem or pathway that their identifiers have in BiGG, VMH, KEGG or MetaCyc, so a group may be only a fragment of its pathway.

1. RXN-13441
   H+ + Malonyl-CoA + alpha-Linolenoyl-CoA <-> CoA + CO2 + (11Z,14Z,17Z)-3-oxoeicosatrienoyl-CoA  (cytosol_0)
   Genes: unknown gene

2. RXN-13001, EC 4.2.1.134
   (3R)-hydroxy-(11Z,14Z,17Z)-eicosatrienoyl-CoA <-> H2O + (2E,11Z,14Z,17Z)-eicosatetraenoyl-CoA  (cytosol_0)
   Genes: unknown gene

3. RXN-12997
   NADH + H+ + (2E,11Z,14Z,17Z)-eicosatetraenoyl-CoA <-> NAD + (11Z,14Z,17Z)-eicosa-11,14,17-trienoyl-CoA  (cytosol_0)
   Genes: unknown gene